One subsystem of Recon3D (esig626/Metabolic_Networks), a genome-scale metabolic model of Homo sapiens: 137 reactions and 91 genes.

1. Unspecific Monooxygenase, EC 1.14.14.1
   Oxygen + H+ + NADPH + Benzpyrene -> H2O + NADP+ + Benzo[A]Pyrene-2,3-Oxide  (cytosol)

2. Microsomal Epoxide Hydrolase, EC 3.3.2.9
   H2O + Benzo[A]Pyrene-2,3-Oxide -> Benzo[A]Pyrene-2,3-Diol  (cytosol)
   Genes: EPHX2

3. Unspecific Monooxygenase, EC 1.14.14.1
   Oxygen + H+ + NADPH + Benzpyrene -> H2O + NADP+ + Benzo[A]Pyrene-2,3-Oxide  (endoplasmic reticulum)
   Genes: CYP1A1 or CYP1A2 or CYP2E1 or CYP3A4 or CYP2C8 or CYP2D6 or CYP2A6 or CYP19A1 or CYP2C9 or CYP4B1 or CYP2B6 or CYP3A5 or CYP2A7 or CYP3A7 or CYP2F1 or CYP2C18 or CYP2J2 or CYP4F8 or CYP1B1 or CYP2A13 or CYP4Z1 or CYP4X1 or CYP2S1 or CYP3A43 or CYP4F11 or CYP4F12

4. Microsomal Epoxide Hydrolase, EC 3.3.2.9
   H2O + Benzo[A]Pyrene-2,3-Oxide -> Benzo[A]Pyrene-2,3-Diol  (endoplasmic reticulum)
   Genes: EPHX1

5. Microsomal Epoxide Hydrolase, EC 3.3.2.9
   H2O + Benzo[A]Pyrene-2,3-Oxide -> Benzo[A]Pyrene-2,3-Diol  (peroxisome)
   Genes: EPHX2

6. Microsomal Epoxide Hydrolase, EC 3.3.2.9
   H2O + Benzo[A]Pyrene-4,5-Oxide -> 2 H+ + Benzo[A]Pyrene-4,5-Diol  (endoplasmic reticulum)
   Genes: EPHX1

7. Microsomal Epoxide Hydrolase, EC 3.3.2.9
   H2O + Benzo[A]Pyrene-4,5-Oxide -> 2 H+ + Benzo[A]Pyrene-4,5-Diol  (peroxisome)
   Genes: EPHX2

8. Microsomal Epoxide Hydrolase, EC 3.3.2.9
   H2O + Benzo[A]Pyrene-9,10-Oxide -> 2 H+ + Benzo[A]Pyrene-9,10-Diol  (endoplasmic reticulum)
   Genes: EPHX1

9. Microsomal Epoxide Hydrolase, EC 3.3.2.9
   H2O + Benzo[A]Pyrene-9,10-Oxide -> 2 H+ + Benzo[A]Pyrene-9,10-Diol  (peroxisome)
   Genes: EPHX2

10. Unspecific Monooxygenase, EC 1.14.14.1
   Oxygen + H+ + NADPH + 7,12-Dimethylbenz[A]Anthracene -> H2O + NADP+ + 7,12-Dimethylbenz[A]Anthracene-3,4-Oxide  (cytosol)

11. Microsomal Epoxide Hydrolase, EC 3.3.2.9
   H2O + 7,12-Dimethylbenz[A]Anthracene-3,4-Oxide -> 7,12-Dimethylbenz[A]Anthracene-3,4-Diol  (cytosol)
   Genes: EPHX2

12. Unspecific Monooxygenase, EC 1.14.14.1
   Oxygen + H+ + NADPH + 7,12-Dimethylbenz[A]Anthracene-3,4-Diol -> H2O + NADP+ + 7,12-Dimethylbenz[A]Anthracene-3,4-Diol-1,2-Epoxide  (cytosol)

13. Unspecific Monooxygenase, EC 1.14.14.1
   Oxygen + H+ + NADPH + 7,12-Dimethylbenz[A]Anthracene -> H2O + NADP+ + 7,12-Dimethylbenz[A]Anthracene-3,4-Oxide  (endoplasmic reticulum)
   Genes: CYP1A1 or CYP1A2 or CYP2E1 or CYP3A4 or CYP2C8 or CYP2D6 or CYP2A6 or CYP19A1 or CYP2C9 or CYP4B1 or CYP2B6 or CYP3A5 or CYP2A7 or CYP3A7 or CYP2F1 or CYP2C18 or CYP2J2 or CYP4F8 or CYP1B1 or CYP2A13 or CYP4Z1 or CYP4X1 or CYP2S1 or CYP3A43 or CYP4F11 or CYP4F12

14. Microsomal Epoxide Hydrolase, EC 3.3.2.9
   H2O + 7,12-Dimethylbenz[A]Anthracene-3,4-Oxide -> 7,12-Dimethylbenz[A]Anthracene-3,4-Diol  (endoplasmic reticulum)
   Genes: EPHX1

15. Unspecific Monooxygenase, EC 1.14.14.1
   Oxygen + H+ + NADPH + 7,12-Dimethylbenz[A]Anthracene-3,4-Diol -> H2O + NADP+ + 7,12-Dimethylbenz[A]Anthracene-3,4-Diol-1,2-Epoxide  (endoplasmic reticulum)
   Genes: CYP1A1 or CYP1A2 or CYP2E1 or CYP3A4 or CYP2C8 or CYP2D6 or CYP2A6 or CYP19A1 or CYP2C9 or CYP4B1 or CYP2B6 or CYP3A5 or CYP2A7 or CYP3A7 or CYP2F1 or CYP2C18 or CYP2J2 or CYP4F8 or CYP1B1 or CYP2A13 or CYP4Z1 or CYP4X1 or CYP2S1 or CYP3A43 or CYP4F11 or CYP4F12

16. Microsomal Epoxide Hydrolase, EC 3.3.2.9
   H2O + 7,12-Dimethylbenz[A]Anthracene-3,4-Oxide -> 7,12-Dimethylbenz[A]Anthracene-3,4-Diol  (peroxisome)
   Genes: EPHX2

17. Unspecific Monooxygenase, EC 1.14.14.1
   Oxygen + H+ + NADPH + Dibenzo[A,L]Pyrene -> H2O + NADP+ + Dibenzo[A,L]Pyrene-11,12-Epoxide  (cytosol)

18. Microsomal Epoxide Hydrolase, EC 3.3.2.9
   H2O + Dibenzo[A,L]Pyrene-11,12-Epoxide -> Dibenzo[A,L]Pyrene-11,12-Diol  (cytosol)
   Genes: EPHX2

19. Unspecific Monooxygenase, EC 1.14.14.1
   Oxygen + NADPH + Dibenzo[A,L]Pyrene-11,12-Diol -> H2O + H+ + NADP+ + Dibenzo[A,L]Pyrene-11,12-Diol-13,14-Epoxide  (cytosol)

20. Unspecific Monooxygenase, EC 1.14.14.1
   Oxygen + H+ + NADPH + Dibenzo[A,L]Pyrene -> H2O + NADP+ + Dibenzo[A,L]Pyrene-11,12-Epoxide  (endoplasmic reticulum)
   Genes: CYP1A1 or CYP1A2 or CYP2E1 or CYP3A4 or CYP2C8 or CYP2D6 or CYP2A6 or CYP19A1 or CYP2C9 or CYP4B1 or CYP2B6 or CYP3A5 or CYP2A7 or CYP3A7 or CYP2F1 or CYP2C18 or CYP2J2 or CYP4F8 or CYP1B1 or CYP2A13 or CYP4Z1 or CYP4X1 or CYP2S1 or CYP3A43 or CYP4F11 or CYP4F12

21. Microsomal Epoxide Hydrolase, EC 3.3.2.9
   H2O + Dibenzo[A,L]Pyrene-11,12-Epoxide -> Dibenzo[A,L]Pyrene-11,12-Diol  (endoplasmic reticulum)
   Genes: EPHX1

22. Unspecific Monooxygenase, EC 1.14.14.1
   Oxygen + NADPH + Dibenzo[A,L]Pyrene-11,12-Diol -> H2O + H+ + NADP+ + Dibenzo[A,L]Pyrene-11,12-Diol-13,14-Epoxide  (endoplasmic reticulum)
   Genes: CYP1A1 or CYP1A2 or CYP2E1 or CYP3A4 or CYP2C8 or CYP2D6 or CYP2A6 or CYP19A1 or CYP2C9 or CYP4B1 or CYP2B6 or CYP3A5 or CYP2A7 or CYP3A7 or CYP2F1 or CYP2C18 or CYP2J2 or CYP4F8 or CYP1B1 or CYP2A13 or CYP4Z1 or CYP4X1 or CYP2S1 or CYP3A43 or CYP4F11 or CYP4F12

23. Microsomal Epoxide Hydrolase, EC 3.3.2.9
   H2O + Dibenzo[A,L]Pyrene-11,12-Epoxide -> Dibenzo[A,L]Pyrene-11,12-Diol  (peroxisome)
   Genes: EPHX2

24. Unspecific Monooxygenase, EC 1.14.14.1
   Oxygen + H+ + NADPH + Benzpyrene -> H2O + NADP+ + Benzo[A]Pyrene-9,10-Oxide  (cytosol)
   Genes: CYP3A43 or CYP3A5 or CYP2C18 or CYP1B1 or CYP2C9 or CYP2C8 or CYP1A1 or CYP3A4 or CYP3A7 or CYP2C19
   KEGG R07079

25. Microsomal Epoxide Hydrolase, EC 3.3.2.9
   H2O + Benzo[A]Pyrene-9,10-Oxide -> 2 H+ + Benzo[A]Pyrene-9,10-Diol  (cytosol)
   Genes: EPHX2

26. HMR_6997
   Benzo[A]Pyrene-9,10-Oxide -> 9-Hydroxybenzo[A]Pyrene  (cytosol)
   KEGG R07086

27. Unspecific Monooxygenase, EC 1.14.14.1
   Oxygen + H+ + NADPH + 9-Hydroxybenzo[A]Pyrene -> H2O + NADP+ + 9-Hydroxybenzo[A]Pyrene-4,5-Oxide  (cytosol)
   Genes: CYP3A43 or CYP3A5 or CYP2C18 or CYP1B1 or CYP2C9 or CYP2C8 or CYP1A1 or CYP3A4 or CYP3A7 or CYP2C19
   KEGG R07087

28. Benzpyrene, NADPH:Oxygen Oxidoreductase (Rh-Hydroxylating Or -Epoxidizing), EC 1.14.14.1
   Oxygen + H+ + NADPH + Benzpyrene -> H2O + NADP+ + Benzo[A]Pyrene-7,8-Oxide  (cytosol)
   Genes: CYP3A43 or CYP3A5 or CYP2C18 or CYP1B1 or CYP2C9 or CYP2C8 or CYP1A1 or CYP3A4 or CYP3A7 or CYP2C19
   KEGG R07080

29. Benzo[A]Pyrene-7, 8-Oxide Hydrolase, EC 3.3.2.9
   H2O + Benzo[A]Pyrene-7,8-Oxide <-> Benzo[A]Pyrene-7,8-Diol  (cytosol)
   Genes: EPHX1
   KEGG R07082

30. 7, 8-Dihydro-7-Hydroxy-8-S-Glutathionyl-Benzo[A]Pyrene Hydrolase, EC 2.5.1.18
   H+ + Reduced Glutathione + Benzo[A]Pyrene-7,8-Diol -> H2O + 7,8-Dihydro-7-Hydroxy-8-S-Glutathionyl-Benzo[A]Pyrene  (cytosol)
   Genes: MGST1 or GSTO2 or GSTP1 or MGST2 or GSTT2 or GSTM1 or GSTM5 or GSTM3 or MGST3 or GSTO1 or GSTM4 or GSTA4 or GSTA3 or GSTA5 or GSTT1 or GSTK1 or GSTM2 or GSTA1 or GSTA2
   KEGG R07084

31. Benzo[A]Pyrene-7, 8-Diol, NADPH:Oxygen Oxidoreductase (Rh-Hydroxylating Or -Epoxidizing), EC 1.14.14.1
   Oxygen + H+ + NADPH + Benzo[A]Pyrene-7,8-Diol -> H2O + NADP+ + Benzo[A]Pyrene-7,8-Dihydrodiol-9,10-Oxide  (cytosol)
   Genes: CYP3A43 or CYP3A5 or CYP2C18 or CYP1B1 or CYP2C9 or CYP2C8 or CYP1A1 or CYP3A4 or CYP3A7 or CYP2C19
   KEGG R07085

32. Benzpyrene, NADPH:Oxygen Oxidoreductase (Rh-Hydroxylating Or -Epoxidizing), EC 1.14.14.1
   Oxygen + H+ + NADPH + Benzpyrene -> H2O + NADP+ + Benzo[A]Pyrene-4,5-Oxide  (cytosol)
   Genes: CYP3A43 or CYP3A5 or CYP2C18 or CYP1B1 or CYP2C9 or CYP2C8 or CYP1A1 or CYP3A4 or CYP3A7 or CYP2C19
   KEGG R07081

33. Microsomal Epoxide Hydrolase, EC 3.3.2.9
   H2O + Benzo[A]Pyrene-4,5-Oxide -> 2 H+ + Benzo[A]Pyrene-4,5-Diol  (cytosol)
   Genes: EPHX2

34. 4, 5-Dihydro-4-Hydroxy-5-S-Glutathionyl-Benzo[A]Pyrene Glutathione-Lyase (Epoxide-Forming), EC 2.5.1.18
   4,5-Dihydro-4-Hydroxy-5-S-Glutathionyl-Benzo[A]Pyrene <-> H+ + Reduced Glutathione + Benzo[A]Pyrene-4,5-Oxide  (cytosol)
   Genes: MGST1 or GSTO2 or GSTP1 or MGST2 or GSTT2 or GSTM1 or GSTM5 or GSTM3 or MGST3 or GSTO1 or GSTM4 or GSTA4 or GSTA3 or GSTA5 or GSTT1 or GSTK1 or GSTM2 or GSTA1 or GSTA2
   KEGG R07083

35. (1R)-Hydroxy- (2R)-Glutathionyl-1, 2-Dihydronaphthalene Glutathione-Lyase (Epoxide-Forming), EC 2.5.1.18
   Reduced Glutathione + Naphthalene Epoxide -> H+ + (1R)-Hydroxy-(2R)-Glutathionyl-1,2-Dihydronaphthalene  (cytosol)
   Genes: MGST1 or GSTO2 or GSTP1 or MGST2 or GSTT2 or GSTM1 or GSTM5 or GSTM3 or MGST3 or GSTO1 or GSTM4 or GSTA4 or GSTA3 or GSTA5 or GSTT1 or GSTK1 or GSTM2 or GSTA1 or GSTA2
   KEGG R07002

36. (1S)-Hydroxy- (2S)-Glutathionyl-1, 2-Dihydronaphthalene Glutathione-Lyase (Epoxide-Forming), EC 2.5.1.18
   Reduced Glutathione + (1S,2R)-Naphthalene 1,2-Oxide -> H+ + (1S)-Hydroxy-(2S)-Glutathionyl-1,2-Dihydronaphthalene  (cytosol)
   Genes: MGST1 or GSTO2 or GSTP1 or MGST2 or GSTT2 or GSTM1 or GSTM5 or GSTM3 or MGST3 or GSTO1 or GSTM4 or GSTA4 or GSTA3 or GSTA5 or GSTT1 or GSTK1 or GSTM2 or GSTA1 or GSTA2
   KEGG R07004

37. Glutathione Transferase, EC 2.5.1.18
   H+ + Reduced Glutathione + Aflatoxin B1 Exo-8,9-Epoxide -> Aflatoxin B1Exo-8,9-Epoxide-Gsh  (cytosol)
   Genes: MGST1 or GSTO2 or GSTP1 or MGST2 or GSTT2 or GSTM1 or GSTM5 or GSTM3 or MGST3 or GSTO1 or GSTM4 or GSTA4 or GSTA3 or GSTA5 or GSTT1 or GSTK1 or GSTM2 or GSTA1 or GSTA2
   KEGG R09409

38. Trichloroethene:Glutathione S- (1, 2-Dichlorovinyl)Transferase, EC 2.5.1.18
   Reduced Glutathione + Trichloroethene -> S-(1,2-Dichlorovinyl)Glutathione + Hydrochloric Acid  (cytosol)
   Genes: MGST1 or GSTO2 or GSTP1 or MGST2 or GSTT2 or GSTM1 or GSTM5 or GSTM3 or MGST3 or GSTO1 or GSTM4 or GSTA4 or GSTA3 or GSTA5 or GSTT1 or GSTK1 or GSTM2 or GSTA1 or GSTA2
   KEGG R07100

39. 3, 4-Dihydro-3-Hydroxy-4-S-Glutathionyl Bromobenzene Glutathione-Lyase (Epoxide-Forming), EC 2.5.1.18
   H+ + Reduced Glutathione + Bromobenzene-3,4-Oxide -> 3,4-Dihydro-3-Hydroxy-4-S-Glutathionyl Bromobenzene  (cytosol)
   Genes: MGST1 or GSTO2 or GSTP1 or MGST2 or GSTT2 or GSTM1 or GSTM5 or GSTM3 or MGST3 or GSTO1 or GSTM4 or GSTA4 or GSTA3 or GSTA5 or GSTT1 or GSTK1 or GSTM2 or GSTA1 or GSTA2
   KEGG R07069

40. 2, 3-Dihydro-2-S-Glutathionyl-3-Hydroxy Bromobenzene Glutathione-Lyase (Epoxide-Forming), EC 2.5.1.18
   H+ + Reduced Glutathione + Bromobenzene-2,3-Oxide -> 2,3-Dihydro-2-S-Glutathionyl-3-Hydroxy Bromobenzene  (cytosol)
   Genes: MGST1 or GSTO2 or GSTP1 or MGST2 or GSTT2 or GSTM1 or GSTM5 or GSTM3 or MGST3 or GSTO1 or GSTM4 or GSTA4 or GSTA3 or GSTA5 or GSTT1 or GSTK1 or GSTM2 or GSTA1 or GSTA2
   KEGG R07070

41. 1-Nitro-5-Hydroxy-6-Glutathionyl-5, 6-Dihydronaphthalene Glutathione-Lyase (Epoxide-Forming), EC 2.5.1.18
   H+ + Reduced Glutathione + 1-Nitronaphthalene-5,6-Oxide -> 1-Nitro-5-Hydroxy-6-Glutathionyl-5,6-Dihydronaphthalene  (cytosol)
   Genes: MGST1 or GSTO2 or GSTP1 or MGST2 or GSTT2 or GSTM1 or GSTM5 or GSTM3 or MGST3 or GSTO1 or GSTM4 or GSTA4 or GSTA3 or GSTA5 or GSTT1 or GSTK1 or GSTM2 or GSTA1 or GSTA2
   KEGG R07025

42. 1-Nitro-5-Glutathionyl-6-Hydroxy-5, 6-Dihydronaphthalene Glutathione-Lyase (Epoxide-Forming), EC 2.5.1.18
   H+ + Reduced Glutathione + 1-Nitronaphthalene-5,6-Oxide -> 1-Nitro-5-Glutathionyl-6-Hydroxy-5,6-Dihydronaphthalene  (cytosol)
   Genes: MGST1 or GSTO2 or GSTP1 or MGST2 or GSTT2 or GSTM1 or GSTM5 or GSTM3 or MGST3 or GSTO1 or GSTM4 or GSTA4 or GSTA3 or GSTA5 or GSTT1 or GSTK1 or GSTM2 or GSTA1 or GSTA2
   KEGG R07026

43. 1-Nitro-7-Hydroxy-8-Glutathionyl-7, 8-Dihydronaphthalene Glutathione-Lyase (Epoxide-Forming), EC 2.5.1.18
   H+ + Reduced Glutathione + 1-Nitronaphthalene-7,8-Oxide -> 1-Nitro-7-Hydroxy-8-Glutathionyl-7,8-Dihydronaphthalene  (cytosol)
   Genes: MGST1 or GSTO2 or GSTP1 or MGST2 or GSTT2 or GSTM1 or GSTM5 or GSTM3 or MGST3 or GSTO1 or GSTM4 or GSTA4 or GSTA3 or GSTA5 or GSTT1 or GSTK1 or GSTM2 or GSTA1 or GSTA2
   KEGG R07023

44. 1-Nitro-7-Glutathionyl-8-Hydroxy-7, 8-Dihydronaphthalene Glutathione-Lyase (Epoxide-Forming), EC 2.5.1.18
   H+ + Reduced Glutathione + 1-Nitronaphthalene-7,8-Oxide -> 1-Nitro-7-Glutathionyl-8-Hydroxy-7,8-Dihydronaphthalene  (cytosol)
   Genes: MGST1 or GSTO2 or GSTP1 or MGST2 or GSTT2 or GSTM1 or GSTM5 or GSTM3 or MGST3 or GSTO1 or GSTM4 or GSTA4 or GSTA3 or GSTA5 or GSTT1 or GSTK1 or GSTM2 or GSTA1 or GSTA2
   KEGG R07024

45. S- (2, 2-Dichloro-1-Hydroxy)Ethyl-Glutathione 2, 2-Dichloroacetaldehyde-Lyase (Glutathione-Forming), EC 2.5.1.18
   H+ + Reduced Glutathione + 2,2-Dichloroacetaldehyde -> S-(2,2-Dichloro-1-Hydroxy)Ethyl Glutathione  (cytosol)
   Genes: MGST1 or GSTO2 or GSTP1 or MGST2 or GSTT2 or GSTM1 or GSTM5 or GSTM3 or MGST3 or GSTO1 or GSTM4 or GSTA4 or GSTA3 or GSTA5 or GSTT1 or GSTK1 or GSTM2 or GSTA1 or GSTA2
   KEGG R07091

46. 1, 1-Dichloroethylene-Epoxide:Glutathione S- (Chloroepoxyethyl)Transferase [2- (S-Glutathionyl)Acetyl-Chloride-Forming], EC 2.5.1.18
   Reduced Glutathione + 1,1-Dichloroethylene Epoxide -> Hydrochloric Acid + 2-(S-Glutathionyl)Acetyl Chloride  (cytosol)
   Genes: MGST1 or GSTO2 or GSTP1 or MGST2 or GSTT2 or GSTM1 or GSTM5 or GSTM3 or MGST3 or GSTO1 or GSTM4 or GSTA4 or GSTA3 or GSTA5 or GSTT1 or GSTK1 or GSTM2 or GSTA1 or GSTA2
   KEGG R07092

47. 2- (S-Glutathionyl)Acetyl-Chloride:Glutathione 2- (S-Glutathionyl)Acetyltransferase, EC 2.5.1.18
   Reduced Glutathione + 2-(S-Glutathionyl)Acetyl Chloride -> Hydrochloric Acid + 2-(S-Glutathionyl)Acetyl Glutathione  (cytosol)
   Genes: MGST1 or GSTO2 or GSTP1 or MGST2 or GSTT2 or GSTM1 or GSTM5 or GSTM3 or MGST3 or GSTO1 or GSTM4 or GSTA4 or GSTA3 or GSTA5 or GSTT1 or GSTK1 or GSTM2 or GSTA1 or GSTA2
   KEGG R07094

48. HMR_7095
   H2O + 2-(S-Glutathionyl)Acetyl Glutathione -> Reduced Glutathione + 2-S-Glutathionyl Acetate  (cytosol)
   KEGG R07124

49. Chloroacetyl-Chloride:Glutathione S-Chloroacetyltransferase, EC 2.5.1.18
   Reduced Glutathione + Chloroacetyl Chloride -> Hydrochloric Acid + S-(2-Chloroacetyl)Glutathione  (cytosol)
   Genes: MGST1 or GSTO2 or GSTP1 or MGST2 or GSTT2 or GSTM1 or GSTM5 or GSTM3 or MGST3 or GSTO1 or GSTM4 or GSTA4 or GSTA3 or GSTA5 or GSTT1 or GSTK1 or GSTM2 or GSTA1 or GSTA2
   KEGG R07093

50. Glutathione Transferase, EC 2.5.1.18
   Reduced Glutathione + 2-Bromoacetaldehyde -> 2 H+ + Hydrobromic Acid + S-(Formylmethyl)Glutathione  (cytosol)
   Genes: MGST1 or GSTO2 or GSTP1 or MGST2 or GSTT2 or GSTM1 or GSTM5 or GSTM3 or MGST3 or GSTO1 or GSTM4 or GSTA4 or GSTA3 or GSTA5 or GSTT1 or GSTK1 or GSTM2 or GSTA1 or GSTA2
   KEGG R07116

51. HMR_7106
   2 H+ + S-(Formylmethyl)Glutathione -> S-(2-Hydroxyethyl)Glutathione  (cytosol)
   KEGG R07120

52. 1, 2-Dibromoethane:Glutathione Ethylenetransferase (Episulfonium-Forming)
   Reduced Glutathione + 1,2-Dibromoethane -> 2 H+ + 2 Hydrobromic Acid + Glutathione Episulfonium Ion  (cytosol)
   KEGG R07113

53. HMR_7104
   H2O + Glutathione Episulfonium Ion -> H+ + S-(2-Hydroxyethyl)Glutathione  (cytosol)
   KEGG R07117

54. HMR_7094
   H2O + 2-(S-Glutathionyl)Acetyl Chloride -> H+ + Chloride + 2-S-Glutathionyl Acetate  (cytosol)
   KEGG R07097

55. Naphthalene, NADPH:Oxygen Oxidoreductase (Rh-Hydroxylating Or -Epoxidizing), EC 1.14.14.1
   Oxygen + H+ + NADPH + Naphthalene -> H2O + NADP+ + (1S,2R)-Naphthalene 1,2-Oxide  (cytosol)
   Genes: CYP3A43 or CYP3A5 or CYP2C18 or CYP1B1 or CYP2C9 or CYP2C8 or CYP1A1 or CYP3A4 or CYP3A7 or CYP2C19
   KEGG R07001

56. (1S, 2R)-Naphthalene 1, 2-Oxide Hydrolase, EC 3.3.2.9
   H2O + (1S,2R)-Naphthalene 1,2-Oxide -> 1,2-Dihydronaphthalene-1,2-Diol  (cytosol)
   Genes: EPHX1
   KEGG R07014

57. 1, 2-Dihydronaphthalene-1, 2-Diol Dehydrogenase, EC 1.3.1.20
   NADP+ + 1,2-Dihydronaphthalene-1,2-Diol -> H+ + NADPH + Naphthalene-1,2-Diol  (cytosol)
   Genes: DHDH or AKR1C2 or AKR1C1 or AKR1C3 or AKR1C4
   KEGG R07015

58. HMR_7006
   Naphthalene-1,2-Diol -> 2 H+ + 1,2-Naphthoquinone  (cytosol)
   KEGG R07017

59. 1, 2-Dihydronaphthalene-1, 2-Diol, NADPH:Oxygen Oxidoreductase (Rh-Hydroxylating Or -Epoxidizing), EC 1.14.11.2
   Oxygen + H+ + NADPH + 1,2-Dihydronaphthalene-1,2-Diol -> H2O + NADP+ + 1,2-Dihydroxy-3,4-Epoxy-1,2,3,4-Tetrahydronaphthalene  (cytosol)
   KEGG R07016

60. HMR_7015
   (1S,2R)-Naphthalene 1,2-Oxide -> 1-Naphthol  (cytosol)
   KEGG R07010

61. HMR_7009, EC 1.5.99.-
   Oxygen + 2 1-Naphthol -> 2 1,4-Dihydroxynaphthalene  (cytosol)
   KEGG R07018

62. HMR_7010, EC 1.5.99.-
   1,4-Dihydroxynaphthalene -> 2 H+ + 1,4-Naphthoquinone  (cytosol)
   KEGG R07019

63. HMR_7016
   (1S,2R)-Naphthalene 1,2-Oxide -> 2-Naphthol  (cytosol)
   KEGG R07012

64. HMR_7012, EC 4.1.3.16
   Oxygen + H+ + NADPH + 2-Naphthol -> H2O + NADP+ + Naphthalene-1,2-Diol  (cytosol)
   KEGG R07020

65. Microsomal Epoxide Hydrolase, EC 3.3.2.9
   H2O + Naphthalene Epoxide -> 1,2-Dihydronaphthalene-1,2-Diol  (cytosol)
   Genes: EPHX1
   KEGG R07013

66. HMR_7008
   Naphthalene Epoxide -> 1-Naphthol  (cytosol)
   KEGG R07009

67. HMR_7011
   Naphthalene Epoxide -> 2-Naphthol  (cytosol)
   KEGG R07011

68. HMR_7017, EC 1.14.14.1
   Oxygen + H+ + NADPH + Aflatoxin B1 -> H2O + NADP+ + Aflatoxin Q1  (cytosol)
   Genes: CYP3A43 or CYP3A5 or CYP2C18 or CYP1B1 or CYP2C9 or CYP2C8 or CYP1A1 or CYP3A4 or CYP3A7 or CYP2C19
   KEGG R09404

69. Unspecific Monooxygenase, EC 1.14.14.1
   Oxygen + H+ + NADPH + Aflatoxin B1 -> H2O + NADP+ + Aflatoxin M1  (cytosol)
   Genes: CYP1A2
   KEGG R09405

70. Unspecific Monooxygenase, EC 1.14.14.1
   Oxygen + H+ + NADPH + Aflatoxin M1 <-> H2O + NADP+ + Aflatoxin-M1-8,9-Epoxide  (cytosol)
   Genes: CYP3A43 or CYP3A5 or CYP2C18 or CYP1B1 or CYP2C9 or CYP2C8 or CYP1A1 or CYP3A4 or CYP3A7 or CYP2C19
   KEGG R09406

71. Unspecific Monooxygenase, EC 1.14.14.1
   Oxygen + H+ + NADPH + Aflatoxin B1 -> H2O + NADP+ + Aflatoxin B1-Endo-8,9-Epoxide  (cytosol)
   Genes: CYP1A2
   KEGG R09407

72. Epoxide Hydrolase, EC 3.3.2.9
   H2O + Aflatoxin B1 Exo-8,9-Epoxide -> Aflatoxin B1 Diol  (cytosol)
   Genes: EPHX1
   KEGG R09410

73. HMR_7024
   Aflatoxin B1 Diol -> Aflatoxin B1 Dialdehyde  (cytosol)
   KEGG R09411

74. D-Arabinitol 4-Dehydrogenase, EC 1.1.1.11
   Aflatoxin B1 Dialdehyde -> 1,2,3,4-Tetrahydro-Alpha,7-Dihydroxy-Beta-(Hydroxymethyl)-9-Methoxy-3,4-Dioxocyclopenta[C][1]Benzopyran-6-Propanal  (cytosol)
   Genes: AKR7A2 or AKR7A3
   KEGG R09412

75. D-Arabinitol 4-Dehydrogenase, EC 1.1.1.11
   2 H+ + 1,2,3,4-Tetrahydro-Alpha,7-Dihydroxy-Beta-(Hydroxymethyl)-9-Methoxy-3,4-Dioxocyclopenta[C][1]Benzopyran-6-Propanal -> 6-[2,3-Dihydroxy-1-(Hydroxymethyl)Propyl]-1,2-Dihydro-7-Hydroxy-9-Methoxy-Cyclopenta[C][1]Benzopyran-3,4-Dione  (cytosol)
   Genes: AKR7A2 or AKR7A3
   KEGG R09414

76. D-Arabinitol 4-Dehydrogenase, EC 1.1.1.11
   Aflatoxin B1 Dialdehyde -> Alpha-(1,2-Dihydroxyethyl)-1,2,3,4-Tetrahydro-7-Hydroxy-9-Methoxy-3,4-Dioxocyclopenta[C][1]Benzopyran-6-Acetaldehyde  (cytosol)
   Genes: AKR7A2 or AKR7A3
   KEGG R09413

77. D-Arabinitol 4-Dehydrogenase, EC 1.1.1.11
   2 H+ + Alpha-(1,2-Dihydroxyethyl)-1,2,3,4-Tetrahydro-7-Hydroxy-9-Methoxy-3,4-Dioxocyclopenta[C][1]Benzopyran-6-Acetaldehyde -> 6-[2,3-Dihydroxy-1-(Hydroxymethyl)Propyl]-1,2-Dihydro-7-Hydroxy-9-Methoxy-Cyclopenta[C][1]Benzopyran-3,4-Dione  (cytosol)
   Genes: AKR7A2 or AKR7A3
   KEGG R09415

78. Unspecific Monooxygenase, EC 1.14.14.1
   Oxygen + H+ + NADPH + Trichloroethene -> H2O + NADP+ + Trichloroethylene epoxide  (cytosol)
   Genes: CYP3A43 or CYP3A5 or CYP2C18 or CYP1B1 or CYP2C9 or CYP2C8 or CYP1A1 or CYP3A4 or CYP3A7 or CYP2C19
   KEGG R07098

79. HMR_7031
   Trichloroethylene epoxide -> Dichloroacetyl Chloride  (cytosol)
   KEGG R07102

80. HMR_7032
   H2O + Dichloroacetyl Chloride -> H+ + Hydrochloric Acid + Dichloroacetate  (cytosol)
   KEGG R07103

81. Trichloroethene, NADPH:Oxygen Oxidoreductase (Rh-Hydroxylating Or -Epoxidizing), EC 1.14.14.1
   Oxygen + H+ + NADPH + Trichloroethene -> H2O + NADP+ + Chloral  (cytosol)
   Genes: CYP3A43 or CYP3A5 or CYP2C18 or CYP1B1 or CYP2C9 or CYP2C8 or CYP1A1 or CYP3A4 or CYP3A7 or CYP2C19
   KEGG R07099

82. HMR_7034
   H2O + Chloral -> Chloral Hydrate  (cytosol)
   KEGG R07101

83. Aldehyde Dehydrogenase [NAD (P)+], EC 1.2.1.5
   NAD+ + Chloral Hydrate -> 2 H+ + NADH + Trichloroacetate  (cytosol)
   Genes: ALDH3B1 or ALDH3A1 or ALDH3B2 or ALDH1A3
   KEGG R07104

84. HMR_7037
   H+ + NADPH + Trichloroacetate -> Hydrogen Peroxide + NADP+ + Hydrochloric Acid + Dichloroacetate  (cytosol)
   KEGG R07123

85. Trichloroethanol:NAD+ Oxidoreductase, EC 1.1.1.1
   H+ + NADH + Chloral Hydrate -> H2O + NAD+ + Trichloroethanol  (cytosol)
   Genes: ADHFE1 or ADH6 or ADH1A or ADH7 or ADH1B or ADH5 or ADH4 or ADH1C
   KEGG R07105

86. Trichloroethanol, NADPH:Oxygen Oxidoreductase (Rh-Hydroxylating Or -Epoxidizing), EC 1.14.14.1
   2 Oxygen + H+ + 2 NADPH + Trichloroethanol -> 3 H2O + 2 NADP+ + Trichloroacetate  (cytosol)
   Genes: CYP3A43 or CYP3A5 or CYP2C18 or CYP1B1 or CYP2C9 or CYP2C8 or CYP1A1 or CYP3A4 or CYP3A7 or CYP2C19
   KEGG R07107

87. UDP-Glucuronate Beta-D-Glucuronosyltransferase, EC 2.4.1.17
   Uridine-5'-Diphosphate-Glucuronate + Trichloroethanol -> H+ + Uridine Diphosphate + Trichloroethanol Glucuronide  (cytosol)
   Genes: UGT2B10 or UGT2A3 or UGT2B28 or UGT3A1 or UGT2B4 or UGT1A6 or UGT3A2 or UGT2B7 or UGT2A1 or UGT2B15 or UGT2B17 or UGT2B11 or UGT1A5 or UGT1A9 or UGT1A1 or UGT1A8 or UGT1A10 or UGT1A3 or UGT1A7 or UGT1A4
   KEGG R07106

88. Bromobenzene, NADPH:Oxygen Oxidoreductase (Rh-Hydroxylating Or -Epoxidizing), EC 1.14.14.1
   Oxygen + H+ + NADPH + Bromobenzene -> H2O + NADP+ + Bromobenzene-3,4-Oxide  (cytosol)
   Genes: CYP3A43 or CYP3A5 or CYP2C18 or CYP1B1 or CYP2C9 or CYP2C8 or CYP1A1 or CYP3A4 or CYP3A7 or CYP2C19
   KEGG R07066

89. Bromobenzene-3, 4-Oxide Hydrolase, EC 3.3.2.9
   H2O + Bromobenzene-3,4-Oxide -> Bromobenzene-3,4-Dihydrodiol  (cytosol)
   Genes: EPHX1
   KEGG R07071

90. HMR_7047
   Bromobenzene-3,4-Dihydrodiol -> 2 H+ + 4-Bromocatechol  (cytosol)
   KEGG R07078

91. HMR_7046
   4-Bromocatechol -> 2 H+ + 4-Bromo-3,5-Cyclohexadiene-1,2-Dione  (cytosol)
   KEGG R07077

92. HMR_7043
   Bromobenzene-3,4-Oxide -> 4-Bromophenol  (cytosol)
   KEGG R07073

93. Unspecific Monooxygenase, EC 1.14.14.1
   Oxygen + H+ + NADPH + 4-Bromophenol -> H2O + NADP+ + 4-Bromophenol-2,3-Epoxide  (cytosol)
   Genes: CYP2E1
   KEGG R07075

94. HMR_7045
   4-Bromophenol-2,3-Epoxide -> 4-Bromocatechol  (cytosol)
   KEGG R07076

95. Unspecific Monooxygenase, EC 1.14.14.1
   Oxygen + H+ + NADPH + Bromobenzene <-> H2O + NADP+ + Bromobenzene-2,3-Oxide  (cytosol)
   Genes: CYP3A43 or CYP3A5 or CYP2C18 or CYP1B1 or CYP2C9 or CYP2C8 or CYP1A1 or CYP3A4 or CYP3A7 or CYP2C19
   KEGG R07068

96. HMR_7049
   2-Bromophenol <-> Bromobenzene-2,3-Oxide  (cytosol)
   KEGG R07074

97. Bromobenzene-2, 3-Oxide Hydrolase, EC 3.3.2.9
   H2O + Bromobenzene-2,3-Oxide -> Bromobenzene-2,3-Dihydrodiol  (cytosol)
   Genes: EPHX1
   KEGG R07072

98. Unspecific Monooxygenase, EC 1.14.14.1
   Oxygen + H+ + NADPH + 7,12-Dimethylbenz[A]Anthracene -> H2O + NADP+ + 1A,11B-Dihydro-4,9-Dimethylbenz[A]Anthra[3,4-B]Oxirene  (cytosol)
   Genes: CYP1B1
   KEGG R09416

99. Microsomal Epoxide Hydrolase, EC 3.3.2.9
   H2O + 1A,11B-Dihydro-4,9-Dimethylbenz[A]Anthra[3,4-B]Oxirene -> Trans-3,4-Dihydro-3,4-Dihydroxy-7,12-Dimethylbenz[A]Anthracene  (cytosol)
   Genes: EPHX1
   KEGG R09417

100. HMR_7056, EC 1.14.14.1
   Oxygen + H+ + NADPH + Trans-3,4-Dihydro-3,4-Dihydroxy-7,12-Dimethylbenz[A]Anthracene -> H2O + NADP+ + (1Aalpha,2Beta,3Alpha,11Calpha)-1A,2,3,11C-Tetrahydro-6,11-Dimethylbenzo[6,7]Phenanthro[3,4-B]Oxirene-2,3-Diol  (cytosol)
   Genes: CYP3A43 or CYP3A5 or CYP2C18 or CYP1B1 or CYP2C9 or CYP2C8 or CYP1A1 or CYP3A4 or CYP3A7 or CYP2C19
   KEGG R09418

101. Unspecific Monooxygenase, EC 1.14.14.1
   Oxygen + H+ + NADPH + 7,12-Dimethylbenz[A]Anthracene -> H2O + NADP+ + 7-Hydroxymethyl-12-Methylbenz[A]Anthracene  (cytosol)
   Genes: CYP3A43 or CYP3A5 or CYP2C18 or CYP1B1 or CYP2C9 or CYP2C8 or CYP1A1 or CYP3A4 or CYP3A7 or CYP2C19
   KEGG R09441

102. 3'-Phosphoadenylyl-Sulfate:7-Hydroxymethyl-12-Methylbenz[A]Anthracene Sulfotransferase, EC 2.8.2.14
   3'-Phosphoadenylyl Sulfate + 7-Hydroxymethyl-12-Methylbenz[A]Anthracene -> Adenosine 3,5-Bismonophosphate + 7-Hydroxymethyl-12-Methylbenz[A]Anthracene Sulfate  (cytosol)
   Genes: SULT2A1
   KEGG R09444

103. Unspecific Monooxygenase, EC 1.14.14.1
   Oxygen + H+ + NADPH + 7,12-Dimethylbenz[A]Anthracene -> H2O + NADP+ + 7,12-Dimethylbenz[A]Anthracene 5,6-Oxide  (cytosol)
   Genes: CYP3A43 or CYP3A5 or CYP2C18 or CYP1B1 or CYP2C9 or CYP2C8 or CYP1A1 or CYP3A4 or CYP3A7 or CYP2C19
   KEGG R09442

104. Microsomal Epoxide Hydrolase, EC 3.3.2.9
   H2O + 7,12-Dimethylbenz[A]Anthracene 5,6-Oxide -> Trans-5,6-Dihydro-5,6-Dihydroxy-7,12-Dimethylbenz[A]Anthracene  (cytosol)
   Genes: EPHX1
   KEGG R09443

105. 11Beta-Hydroxysteroid Dehydrogenase, EC 1.1.1.146, 1.1.1.184, 1.3.1.20
   H+ + NADPH + 4-(N-Nitrosomethylamino)-1-(3-Pyridyl)-1-Butanone -> NADP+ + 4-(Methylnitrosamino)-1-(3-Pyridyl)-1-Butanol  (cytosol)
   Genes: DHDH or HSD11B1 or AKR1C2 or CBR1 or CBR3 or AKR1C1 or AKR1C3 or AKR1C4
   KEGG R09420

106. HMR_7063, EC 6.1.1.16
   Oxygen + H+ + NADPH + 4-(Methylnitrosamino)-1-(3-Pyridyl)-1-Butanol -> H2O + NADP+ + 1-(Methylnitrosoamino)-4-(3-Pyridinyl)-1,4-Butanediol  (cytosol)
   KEGG R09424

107. HMR_7073, EC 6.1.1.20
   1-(Methylnitrosoamino)-4-(3-Pyridinyl)-1,4-Butanediol -> N-Nitrosomethanamine + 5-(3-Pyridyl)-2-Hydroxytetrahydrofuran  (cytosol)
   KEGG R09434

108. HMR_7074, EC 6.1.1.15
   Oxygen + 2 5-(3-Pyridyl)-2-Hydroxytetrahydrofuran -> 2 H+ + 2 Gamma-Hydroxy-3-Pyridinebutanoate  (cytosol)
   KEGG R09439

109. HMR_7064, EC 6.1.1.18
   Oxygen + H+ + NADPH + 4-(Methylnitrosamino)-1-(3-Pyridyl)-1-Butanol -> H2O + NADP+ + Alpha-[3-[(Hydroxymethyl)Nitrosoamino]Propyl]-3-Pyridinemethanol  (cytosol)
   KEGG R09425

110. HMR_7077, EC 6.1.1.2
   Alpha-[3-[(Hydroxymethyl)Nitrosoamino]Propyl]-3-Pyridinemethanol -> Formaldehyde + Alpha-[3-(Nitrosoamino)Propyl]-3-Pyridinemethanol  (cytosol)
   KEGG R09432

111. HMR_7075, EC 6.1.1.11
   Alpha-[3-(Nitrosoamino)Propyl]-3-Pyridinemethanol -> Nitrogen + 1-(3-Pyridinyl)-1,4-Butanediol  (cytosol)
   KEGG R09436

112. HMR_7076, EC 6.1.1.3
   1-(3-Pyridinyl)-1,4-Butanediol -> H2O + Gamma-Hydroxy-3-Pyridinebutanoate  (cytosol)
   KEGG R09440

113. Glucuronosyltransferase, EC 2.4.1.17
   Uridine-5'-Diphosphate-Glucuronate + 4-(Methylnitrosamino)-1-(3-Pyridyl)-1-Butanol -> Uridine Diphosphate + 4-(Methylnitrosamino)-1-(3-Pyridyl)-1-Butanol Glucuronide  (cytosol)
   Genes: UGT2B10 or UGT2A3 or UGT2B28 or UGT3A1 or UGT2B4 or UGT1A6 or UGT3A2 or UGT2B7 or UGT2A1 or UGT2B15 or UGT2B17 or UGT2B11 or UGT1A5 or UGT1A9 or UGT1A1 or UGT1A8 or UGT1A10 or UGT1A3 or UGT1A7 or UGT1A4
   KEGG R09426

114. Glucuronosyltransferase, EC 2.4.1.17
   Uridine-5'-Diphosphate-Glucuronate + 4-(Methylnitrosamino)-1-(3-Pyridyl)-1-Butanol -> Uridine Diphosphate + Nnal-N-Glucuronide  (cytosol)
   Genes: UGT2B10 or UGT2A3 or UGT2B28 or UGT3A1 or UGT2B4 or UGT1A6 or UGT3A2 or UGT2B7 or UGT2A1 or UGT2B15 or UGT2B17 or UGT2B11 or UGT1A5 or UGT1A9 or UGT1A1 or UGT1A8 or UGT1A10 or UGT1A3 or UGT1A7 or UGT1A4
   KEGG R09427

115. HMR_7067, EC 6.1.1.21
   Oxygen + 2 4-(Methylnitrosamino)-1-(3-Pyridyl)-1-Butanol -> 2 4-(Methylnitrosamino)-1-(3-Pyridyl-N-Oxide)-1-Butanol  (cytosol)
   KEGG R09430

116. HMR_7060, EC 1.14.14.1
   Oxygen + H+ + NADPH + 4-(N-Nitrosomethylamino)-1-(3-Pyridyl)-1-Butanone -> H2O + NADP+ + 4-[(Hydroxymethyl)Nitrosoamino]-1-(3-Pyridinyl)-1-Butanone  (cytosol)
   Genes: CYP3A43 or CYP3A5 or CYP2C18 or CYP1B1 or CYP2C9 or CYP2C8 or CYP1A1 or CYP3A4 or CYP3A7 or CYP2C19
   KEGG R09421

117. HMR_7068, EC 6.1.1.5
   4-[(Hydroxymethyl)Nitrosoamino]-1-(3-Pyridinyl)-1-Butanone -> Formaldehyde + 4-(Nitrosoamino)-1-(3-Pyridinyl)-1-Butanone  (cytosol)
   KEGG R09431

118. HMR_7069, EC 6.1.1.4
   4-(Nitrosoamino)-1-(3-Pyridinyl)-1-Butanone -> 4-Hydroxy-1-(3-Pyridinyl)-1-Butanone + Nitrogen  (cytosol)
   KEGG R09435

119. HMR_7070, EC 6.1.1.6
   4-Hydroxy-1-(3-Pyridinyl)-1-Butanone -> H2O + 3-Succinoylpyridine  (cytosol)
   KEGG R09438

120. Unspecific Monooxygenase, EC 1.14.14.1
   Oxygen + H+ + NADPH + 4-(N-Nitrosomethylamino)-1-(3-Pyridyl)-1-Butanone -> H2O + NADP+ + 4-Hydroxy-4-(Methylnitrosoamino)-1-(3-Pyridinyl)-1-Butanone  (cytosol)
   Genes: CYP2D6 or CYP2E1 or CYP2A13 or CYP2A7 or CYP2A6
   KEGG R09423

121. HMR_7071, EC 6.1.1.10
   4-Hydroxy-4-(Methylnitrosoamino)-1-(3-Pyridinyl)-1-Butanone -> 4-Oxo-1-(3-Pyridyl)-1-Butanone + N-Nitrosomethanamine  (cytosol)
   KEGG R09433

122. HMR_7072, EC 2.1.2.9
   Oxygen + 2 4-Oxo-1-(3-Pyridyl)-1-Butanone -> 2 3-Succinoylpyridine  (cytosol)
   KEGG R09437

123. HMR_7062, EC 6.1.1.12
   Oxygen + 2 4-(N-Nitrosomethylamino)-1-(3-Pyridyl)-1-Butanone -> 2 4-(Methylnitrosamino)-1-(1-Oxido-3-Pyridinyl)-1-Butanone  (cytosol)
   KEGG R09429

124. 1-Nitronaphthalene, NADPH:Oxygen Oxidoreductase (Rh-Hydroxylating Or -Epoxidizing), EC 1.14.14.1
   Oxygen + 2 H+ + NADPH + 1-Nitronaphthalene -> H2O + NADP+ + 1-Nitronaphthalene-5,6-Oxide  (cytosol)
   Genes: CYP3A43 or CYP3A5 or CYP2C18 or CYP1B1 or CYP2C9 or CYP2C8 or CYP1A1 or CYP3A4 or CYP3A7 or CYP2C19
   KEGG R07022

125. 1-Nitronaphthalene-5, 6-Oxide Hydrolase, EC 3.3.2.9
   H2O + 1-Nitronaphthalene-5,6-Oxide -> 1-Nitro-5,6-Dihydroxy-Dihydronaphthalene  (cytosol)
   Genes: EPHX1
   KEGG R07027

126. 1-Nitronaphthalene, NADPH:Oxygen Oxidoreductase (Rh-Hydroxylating Or -Epoxidizing), EC 1.14.14.1
   Oxygen + 2 H+ + NADPH + 1-Nitronaphthalene -> H2O + NADP+ + 1-Nitronaphthalene-7,8-Oxide  (cytosol)
   Genes: CYP3A43 or CYP3A5 or CYP2C18 or CYP1B1 or CYP2C9 or CYP2C8 or CYP1A1 or CYP3A4 or CYP3A7 or CYP2C19
   KEGG R07021

127. HMR_7085
   Oxygen + H+ + NADPH + 1-Nitronaphthalene -> Hydrogen Peroxide + NADP+ + 1-Nitrosonaphthalene  (cytosol)
   KEGG R07028

128. HMR_7086
   2 H+ + 1-Nitrosonaphthalene -> N-Hydroxy-1-Aminonaphthalene  (cytosol)
   KEGG R07029

129. HMR_7087
   Hydrogen Peroxide + N-Hydroxy-1-Aminonaphthalene -> H2O + Oxygen + 1-Naphthylamine  (cytosol)
   KEGG R07030

130. 1, 1-Dichloroethylene, NADPH:Oxygen Oxidoreductase (Rh-Hydroxylating Or -Epoxidizing), EC 1.14.14.1
   Oxygen + H+ + NADPH + 1,1-Dichloroethylene -> H2O + NADP+ + 2,2-Dichloroacetaldehyde  (cytosol)
   Genes: CYP3A43 or CYP3A5 or CYP2C18 or CYP1B1 or CYP2C9 or CYP2C8 or CYP1A1 or CYP3A4 or CYP3A7 or CYP2C19
   KEGG R07088

131. HMR_7090
   H2O + 2,2-Dichloroacetaldehyde -> 2,2-Dichloro-1,1-Ethanediol  (cytosol)
   KEGG R07095

132. 1, 1-Dichloroethylene, NADPH:Oxygen Oxidoreductase (Rh-Hydroxylating Or -Epoxidizing), EC 1.14.14.1
   Oxygen + H+ + NADPH + 1,1-Dichloroethylene -> H2O + NADP+ + 1,1-Dichloroethylene Epoxide  (cytosol)
   Genes: CYP3A43 or CYP3A5 or CYP2C18 or CYP1B1 or CYP2C9 or CYP2C8 or CYP1A1 or CYP3A4 or CYP3A7 or CYP2C19
   KEGG R07089

133. 1, 1-Dichloroethylene, NADPH:Oxygen Oxidoreductase (Rh-Hydroxylating Or -Epoxidizing), EC 1.14.14.1
   Oxygen + H+ + NADPH + 1,1-Dichloroethylene -> H2O + NADP+ + Chloroacetyl Chloride  (cytosol)
   Genes: CYP3A43 or CYP3A5 or CYP2C18 or CYP1B1 or CYP2C9 or CYP2C8 or CYP1A1 or CYP3A4 or CYP3A7 or CYP2C19
   KEGG R07090

134. HMR_7098
   H2O + Chloroacetyl Chloride -> 2 H+ + Chloride + Chloroacetic Acid  (cytosol)
   KEGG R07096

135. 1, 2-Dibromoethane, NADPH:Oxygen Oxidoreductase (Rh-Hydroxylating Or -Epoxidizing), EC 1.14.14.1
   Oxygen + NADPH + 1,2-Dibromoethane -> H2O + NADP+ + 2-Bromoacetaldehyde + Hydrobromic Acid  (cytosol)
   Genes: CYP2E1
   KEGG R07112

Boundary reactions, extracellular space, both ways: lovastatin-hydroxyacid form; pitavastatin-M13.

Subsystem: Xenobiotics metabolism